Biosynthesis of secondary metabolites - Acinetobacter sp. LF10
KEGG pathway aclf01110
Organism: Acinetobacter sp. LF10 (Prokaryotes > Bacteria > other Gammaproteobacteria > Acinetobacter)
Projected from a reference pathway through KEGG orthologs, so not all of it need apply to this organism.
Only part of this genome's gene assignments is listed here.
Class: Pathway map

Tryptophan biosynthesis, chorismate => tryptophan (module M00023, complete in this genome)
1. Chorismate <=> Anthranilate. Chorismate + Ammonia <=> Anthranilate + Pyruvate + H2O (R00985, EC 4.1.3.27). Catalysed by anthranilate synthase component I: trpE (ACN19N_14300). Alternatively: Chorismate + L-Glutamine <=> Anthranilate + Pyruvate + L-Glutamate (R00986, EC 4.1.3.27). Catalysed by anthranilate synthase component I: trpE.
2. Anthranilate <=> N-(5-Phospho-D-ribosyl)anthranilate. Reaction R01073.
3. N-(5-Phospho-D-ribosyl)anthranilate <=> 1-(2-Carboxyphenylamino)-1-deoxy-D-ribulose 5-phosphate. Reaction R03509.
4. 1-(2-Carboxyphenylamino)-1-deoxy-D-ribulose 5-phosphate <=> Indoleglycerol phosphate. Reaction R03508.
5. Indoleglycerol phosphate <=> L-Tryptophan. L-Serine + Indoleglycerol phosphate <=> L-Tryptophan + D-Glyceraldehyde 3-phosphate + H2O (R02722, EC 4.2.1.20). Catalysed by tryptophan synthase alpha chain: trpA (ACN19N_12385).

Cysteine biosynthesis, serine => cysteine (module M00021, complete in this genome)
1. L-Serine <=> O-Acetyl-L-serine. L-Serine + Acetyl-CoA <=> O-Acetyl-L-serine + CoA (R00586, EC 2.3.1.30). Catalysed by serine O-acetyltransferase: cysE (ACN19N_09300).
2. O-Acetyl-L-serine + Hydrogen sulfide <=> L-Cysteine. O-Acetyl-L-serine + Hydrogen sulfide <=> L-Cysteine + Acetate (R00897, EC 2.5.1.47). Catalysed by cysteine synthase: cysK (ACN19N_14735).

Heme biosynthesis, plants and bacteria, glutamate => heme (module M00121, partly present)
1. L-Glutamate <=> L-Glutamyl-tRNA(Glu). tRNA(Glu) + L-Glutamate + ATP <=> L-Glutamyl-tRNA(Glu) + Diphosphate + AMP (R05578, EC 6.1.1.17). Catalysed by glutamyl-tRNA synthetase: gltX (ACN19N_01295).
2. L-Glutamyl-tRNA(Glu) <=> (S)-4-Amino-5-oxopentanoate. L-Glutamyl-tRNA(Glu) + NADPH + H+ <=> (S)-4-Amino-5-oxopentanoate + tRNA(Glu) + NADP+ (R04109, EC 1.2.1.70). Catalysed by glutamyl-tRNA reductase: hemA (ACN19N_03725).
3. (S)-4-Amino-5-oxopentanoate <=> 5-Aminolevulinate. Reaction R02272.
4. 5-Aminolevulinate <=> Porphobilinogen. 2 5-Aminolevulinate <=> Porphobilinogen + 2 H2O (R00036, EC 4.2.1.24). Catalysed by porphobilinogen synthase: hemB (ACN19N_04040).
5. Porphobilinogen <=> Hydroxymethylbilane. 4 Porphobilinogen + H2O <=> Hydroxymethylbilane + 4 Ammonia (R00084, EC 2.5.1.61). Catalysed by hydroxymethylbilane synthase: hemC (ACN19N_14355).
6. Hydroxymethylbilane <=> Uroporphyrinogen III. Reaction R03165.
7. Uroporphyrinogen III <=> Coproporphyrinogen III. Uroporphyrinogen III <=> Coproporphyrinogen III + 4 CO2 (R03197, EC 4.1.1.37). Catalysed by uroporphyrinogen decarboxylase: hemE (ACN19N_04955).
8. Coproporphyrinogen III <=> Protoporphyrinogen IX. Coproporphyrinogen III + Oxygen <=> Protoporphyrinogen IX + 2 CO2 + 2 H2O (R03220, EC 1.3.3.3). Catalysed by coproporphyrinogen III oxidase: hemF (ACN19N_01800).
9. Protoporphyrinogen IX => Protoporphyrin. Reaction R03222 or R09489 or R12605.
10. Protoporphyrin <=> Heme. Reaction R00310.

Siroheme biosynthesis, glutamyl-tRNA => siroheme (module M00846, partly present)
1. L-Glutamyl-tRNA(Glu) <=> (S)-4-Amino-5-oxopentanoate. Reaction R04109 (hemA), as in step 2 of module M00121.
2. (S)-4-Amino-5-oxopentanoate <=> 5-Aminolevulinate. Reaction R02272.
3. 5-Aminolevulinate <=> Porphobilinogen. Reaction R00036 (hemB), as in step 4 of module M00121.
4. Porphobilinogen <=> Hydroxymethylbilane. Reaction R00084 (hemC), as in step 5 of module M00121.
5. Hydroxymethylbilane <=> Uroporphyrinogen III. Reaction R03165.
6. Uroporphyrinogen III <=> Precorrin 2. 2 S-Adenosyl-L-methionine + Uroporphyrinogen III <=> 2 S-Adenosyl-L-homocysteine + Precorrin 2 (R03194, EC 2.1.1.107). Catalysed by uroporphyrin-III C-methyltransferase / precorrin-2 dehydrogenase / sirohydrochlorin ferrochelatase: cysG (ACN19N_11470).
7. Precorrin 2 <=> Sirohydrochlorin. Precorrin 2 + NAD+ <=> Sirohydrochlorin + NADH + H+ (R03947, EC 1.3.1.76). Catalysed by uroporphyrin-III C-methyltransferase / precorrin-2 dehydrogenase / sirohydrochlorin ferrochelatase: cysG.
8. Sirohydrochlorin <=> Siroheme. Siroheme + 2 H+ <=> Fe2+ + Sirohydrochlorin (R02864, EC 4.99.1.4). Catalysed by uroporphyrin-III C-methyltransferase / precorrin-2 dehydrogenase / sirohydrochlorin ferrochelatase: cysG.

Leucine biosynthesis, 2-oxoisovalerate => 2-oxoisocaproate (module M00432, partly present)
1. 3-Methyl-2-oxobutanoic acid + Acetyl-CoA <=> alpha-Isopropylmalate. alpha-Isopropylmalate + CoA <=> Acetyl-CoA + 3-Methyl-2-oxobutanoic acid + H2O (R01213, EC 2.3.3.13). Catalysed by 2-isopropylmalate synthase: leuA (ACN19N_02250).
2. alpha-Isopropylmalate <=> (2R,3S)-3-Isopropylmalate. alpha-Isopropylmalate <=> 2-Isopropylmaleate + H2O (R03968, EC 4.2.1.33). Catalysed by 3-isopropylmalate/(R)-2-methylmalate dehydratase small subunit: leuD (ACN19N_13535). Then: (2R,3S)-3-Isopropylmalate <=> 2-Isopropylmaleate + H2O (R04001, EC 4.2.1.33). Catalysed by 3-isopropylmalate/(R)-2-methylmalate dehydratase small subunit: leuD.
3. (2R,3S)-3-Isopropylmalate => 4-Methyl-2-oxopentanoate. (2R,3S)-3-Isopropylmalate + NAD+ <=> (2S)-2-Isopropyl-3-oxosuccinate + NADH + H+ (R04426, EC 1.1.1.85). Catalysed by 3-isopropylmalate dehydrogenase: leuB (ACN19N_13525). Then: 4-Methyl-2-oxopentanoate + CO2 <=> (2S)-2-Isopropyl-3-oxosuccinate (R01652). Non-enzymatic.

Ornithine-ammonia cycle (module M00978, partly present)
1. Ammonia <=> L-Glutamine. Reaction R00253.
2. L-Glutamine <=> Carbamoyl phosphate. 2 ATP + L-Glutamine + HCO3- + H2O <=> 2 ADP + Orthophosphate + L-Glutamate + Carbamoyl phosphate (R00575, EC 6.3.5.5). Catalysed by carbamoyl-phosphate synthase large subunit: carB (ACN19N_11215); carbamoyl-phosphate synthase small subunit: carA (ACN19N_11210).
3. Carbamoyl phosphate <=> L-Citrulline. Carbamoyl phosphate + L-Ornithine <=> Orthophosphate + L-Citrulline (R01398, EC 2.1.3.3). Catalysed by ornithine carbamoyltransferase: argF (ACN19N_08515).
4. L-Citrulline <=> N-(L-Arginino)succinate. ATP + L-Citrulline + L-Aspartate <=> AMP + Diphosphate + N-(L-Arginino)succinate (R01954, EC 6.3.4.5). Catalysed by argininosuccinate synthase: argG (ACN19N_05940).
5. N-(L-Arginino)succinate <=> L-Arginine. N-(L-Arginino)succinate <=> Fumarate + L-Arginine (R01086, EC 4.3.2.1). Catalysed by argininosuccinate lyase: argH (ACN19N_14370).
6. L-Arginine <=> CO2 + Ammonia. Reaction R13308.

Pantothenate biosynthesis, valine/L-aspartate => pantothenate (module M00119, partly present)
1. L-Valine <=> 3-Methyl-2-oxobutanoic acid. Reaction R01214.
2. 3-Methyl-2-oxobutanoic acid <=> 2-Dehydropantoate. 5,10-Methylenetetrahydrofolate + 3-Methyl-2-oxobutanoic acid + H2O <=> Tetrahydrofolate + 2-Dehydropantoate (R01226, EC 2.1.2.11). Catalysed by 3-methyl-2-oxobutanoate hydroxymethyltransferase: panB (ACN19N_02675).
3. 2-Dehydropantoate <=> (R)-Pantoate. Reaction R02472.
4. New starting compound: L-Aspartate <=> beta-Alanine. L-Aspartate <=> beta-Alanine + CO2 (R00489, EC 4.1.1.11). Catalysed by aspartate 1-decarboxylase: panD (ACN19N_03670).
5. (R)-Pantoate + beta-Alanine <=> Pantothenate. ATP + (R)-Pantoate + beta-Alanine <=> AMP + Diphosphate + Pantothenate (R02473, EC 6.3.2.1). Catalysed by pantoate--beta-alanine ligase: panC (ACN19N_02680).

Threonine biosynthesis, aspartate => homoserine => threonine (module M00018, partly present)
1. L-Aspartate <=> 4-Phospho-L-aspartate. Reaction R00480.
2. 4-Phospho-L-aspartate <=> L-Aspartate 4-semialdehyde. L-Aspartate 4-semialdehyde + Orthophosphate + NADP+ <=> 4-Phospho-L-aspartate + NADPH + H+ (R02291, EC 1.2.1.11). Catalysed by aspartate-semialdehyde dehydrogenase: asd (ACN19N_13480).
3. L-Aspartate 4-semialdehyde <=> L-Homoserine. Reaction R01773 or R01775.
4. L-Homoserine <=> O-Phospho-L-homoserine. ATP + L-Homoserine <=> ADP + O-Phospho-L-homoserine (R01771, EC 2.7.1.39). Catalysed by phosphoserine / homoserine phosphotransferase: thrH (ACN19N_11855).
5. O-Phospho-L-homoserine <=> L-Threonine. O-Phospho-L-homoserine + H2O <=> L-Threonine + Orthophosphate (R01466, EC 4.2.3.1). Catalysed by threonine synthase: thrC (ACN19N_14455).

Further reactions
- 3-Oxo-OPC8-CoA <=> OPC6-CoA. OPC6-CoA + Acetyl-CoA <=> CoA + 3-Oxo-OPC8-CoA (R07891, EC 2.3.1.16). Catalysed by acetyl-CoA acyltransferase: fadA (ACN19N_14140).
- 3-Oxo-OPC6-CoA <=> OPC4-CoA. OPC4-CoA + Acetyl-CoA <=> CoA + 3-Oxo-OPC6-CoA (R07895, EC 2.3.1.16). Catalysed by acetyl-CoA acyltransferase: fadA.
- 3-Oxo-OPC4-CoA <=> (+)-7-Isojasmonic acid CoA. (+)-7-Isojasmonic acid CoA + Acetyl-CoA <=> CoA + 3-Oxo-OPC4-CoA (R07899, EC 2.3.1.16). Catalysed by acetyl-CoA acyltransferase: fadA.
- Acetyl-CoA <=> Acetoacetyl-CoA. 2 Acetyl-CoA <=> CoA + Acetoacetyl-CoA (R00238, EC 2.3.1.16). Catalysed by acetyl-CoA acyltransferase: fadA.
- Pyruvate <=> (S)-2-Acetolactate. (S)-2-Acetolactate + CO2 <=> 2 Pyruvate (R00226, EC 2.2.1.6). Catalysed by acetolactate synthase I/III small subunit: ilvN (ACN19N_13330).
- (S)-2-Acetolactate <=> 3-Hydroxy-3-methyl-2-oxobutanoic acid (R05071, EC 1.1.1.86). Catalysed by ketol-acid reductoisomerase: ilvC (ACN19N_13325).
- 3-Hydroxy-3-methyl-2-oxobutanoic acid <=> (R)-2,3-Dihydroxy-3-methylbutanoate. (R)-2,3-Dihydroxy-3-methylbutanoate + NADP+ <=> 3-Hydroxy-3-methyl-2-oxobutanoic acid + NADPH + H+ (R04440, EC 1.1.1.86). Catalysed by ketol-acid reductoisomerase: ilvC.
- 2-Oxobutanoate <=> (S)-2-Aceto-2-hydroxybutanoate. Pyruvate + 2-Oxobutanoate <=> (S)-2-Aceto-2-hydroxybutanoate + CO2 (R08648, EC 2.2.1.6). Catalysed by acetolactate synthase I/III small subunit: ilvN.
- (S)-2-Aceto-2-hydroxybutanoate <=> (R)-3-Hydroxy-3-methyl-2-oxopentanoate (R05069, EC 1.1.1.86). Catalysed by ketol-acid reductoisomerase: ilvC.
- (R)-3-Hydroxy-3-methyl-2-oxopentanoate <=> (R)-2,3-Dihydroxy-3-methylpentanoate. (R)-2,3-Dihydroxy-3-methylpentanoate + NADP+ <=> (R)-3-Hydroxy-3-methyl-2-oxopentanoate + NADPH + H+ (R05068, EC 1.1.1.86). Catalysed by ketol-acid reductoisomerase: ilvC.
- 5-Phospho-alpha-D-ribose 1-diphosphate <=> 1-(5-Phospho-D-ribosyl)-ATP. 1-(5-Phospho-D-ribosyl)-ATP + Diphosphate <=> ATP + 5-Phospho-alpha-D-ribose 1-diphosphate (R01071, EC 2.4.2.17). Catalysed by ATP phosphoribosyltransferase: hisG (ACN19N_02915).
- 3-(Imidazol-4-yl)-2-oxopropyl phosphate <=> L-Histidinol phosphate. L-Histidinol phosphate + 2-Oxoglutarate <=> 3-(Imidazol-4-yl)-2-oxopropyl phosphate + L-Glutamate (R03243, EC 2.6.1.9). Catalysed by histidinol-phosphate aminotransferase: hisC (ACN19N_02930).
- L-Histidinol <=> L-Histidinal. L-Histidinol + NAD+ <=> L-Histidinal + NADH + H+ (R03012, EC 1.1.1.23). Catalysed by histidinol dehydrogenase: hisD (ACN19N_02925).
- L-Histidinal <=> L-Histidine. L-Histidinal + H2O + NAD+ <=> L-Histidine + NADH + H+ (R01163, EC 1.1.1.23). Catalysed by histidinol dehydrogenase: hisD.
- Glycine <=> L-Serine. 5,10-Methylenetetrahydrofolate + Glycine + H2O <=> Tetrahydrofolate + L-Serine (R00945, EC 2.1.2.1). Catalysed by glycine hydroxymethyltransferase: glyA (ACN19N_07060).
- Glycine <=> Ammonia. Glycine + Tetrahydrofolate + NAD+ <=> 5,10-Methylenetetrahydrofolate + Ammonia + CO2 + NADH + H+ (R01221, EC 1.4.1.27). Catalysed by dihydrolipoyl dehydrogenase: lpdA (ACN19N_11340); glycine cleavage system H protein: gcvH (ACN19N_07280).
- GTP <=> 2,5-Diamino-6-(5-phospho-D-ribosylamino)pyrimidin-4(3H)-one. GTP + 4 H2O <=> Formate + 2,5-Diamino-6-(5-phospho-D-ribosylamino)pyrimidin-4(3H)-one + 2 Orthophosphate (R00425, EC 3.5.4.25). Catalysed by GTP cyclohydrolase II: ribA (ACN19N_01805); 3,4-dihydroxy 2-butanone 4-phosphate synthase / GTP cyclohydrolase II: ribBA (ACN19N_00345).
- 2,5-Diamino-6-(5-phospho-D-ribosylamino)pyrimidin-4(3H)-one <=> 5-Amino-6-(5'-phosphoribosylamino)uracil. 2,5-Diamino-6-(5-phospho-D-ribosylamino)pyrimidin-4(3H)-one + H2O <=> 5-Amino-6-(5'-phosphoribosylamino)uracil + Ammonia (R03459, EC 3.5.4.26). Catalysed by diaminohydroxyphosphoribosylaminopyrimidine deaminase / 5-amino-6-(5-phosphoribosylamino)uracil reductase: ribD (ACN19N_14545).
- 5-Amino-6-(5'-phosphoribosylamino)uracil <=> 5-Amino-6-(5'-phospho-D-ribitylamino)uracil. 5-Amino-6-(5'-phospho-D-ribitylamino)uracil + NADP+ <=> 5-Amino-6-(5'-phosphoribosylamino)uracil + NADPH + H+ (R03458, EC 1.1.1.193). Catalysed by diaminohydroxyphosphoribosylaminopyrimidine deaminase / 5-amino-6-(5-phosphoribosylamino)uracil reductase: ribD.
- D-Ribulose 5-phosphate <=> L-3,4-Dihydroxybutan-2-one 4-phosphate. D-Ribulose 5-phosphate <=> L-3,4-Dihydroxybutan-2-one 4-phosphate + Formate (R07281, EC 4.1.99.12). Catalysed by 3,4-dihydroxy 2-butanone 4-phosphate synthase / GTP cyclohydrolase II: ribBA.
- 5-Amino-6-(1-D-ribitylamino)uracil + L-3,4-Dihydroxybutan-2-one 4-phosphate <=> 6,7-Dimethyl-8-(D-ribityl)lumazine. 5-Amino-6-(1-D-ribitylamino)uracil + L-3,4-Dihydroxybutan-2-one 4-phosphate <=> 6,7-Dimethyl-8-(D-ribityl)lumazine + 2 H2O + Orthophosphate (R04457, EC 2.5.1.78). Catalysed by 6,7-dimethyl-8-ribityllumazine synthase: ribE (ACN19N_00340).
- 2-Polyprenyl-6-hydroxyphenol <=> 2-Polyprenyl-6-methoxyphenol. 2-Polyprenyl-6-hydroxyphenol + S-Adenosyl-L-methionine <=> 2-Polyprenyl-6-methoxyphenol + S-Adenosyl-L-homocysteine (R08769, EC 2.1.1.222). Catalysed by 2-polyprenyl-6-hydroxyphenyl methylase / 3-demethylubiquinone-9 3-methyltransferase: ubiG (ACN19N_15370).
- 2-Polyprenyl-6-methoxyphenol <=> 2-Methoxy-6-all-trans-polyprenyl-1,4-benzoquinol. 2-Polyprenyl-6-methoxyphenol + Oxygen <=> 2-Methoxy-6-all-trans-polyprenyl-1,4-benzoquinol + H2O (R12658, EC 1.14.13.-). Catalysed by 2-octaprenyl-6-methoxyphenol hydroxylase: ubiH (ACN19N_04830).
- 3-Demethylubiquinol <=> Ubiquinol. S-Adenosyl-L-methionine + 3-Demethylubiquinol <=> S-Adenosyl-L-homocysteine + Ubiquinol (R12657, EC 2.1.1.64). Catalysed by 2-polyprenyl-6-hydroxyphenyl methylase / 3-demethylubiquinone-9 3-methyltransferase: ubiG.
- 1-Deoxy-D-xylulose 5-phosphate <=> 2-C-Methyl-D-erythritol 4-phosphate. 2-C-Methyl-D-erythritol 4-phosphate + NADP+ <=> 1-Deoxy-D-xylulose 5-phosphate + NADPH + H+ (R05688, EC 1.1.1.267). Catalysed by 1-deoxy-D-xylulose-5-phosphate reductoisomerase: ispC (ACN19N_08470).
- 2-C-Methyl-D-erythritol 2,4-cyclodiphosphate <=> 1-Hydroxy-2-methyl-2-butenyl 4-diphosphate. 2-C-Methyl-D-erythritol 2,4-cyclodiphosphate + 2 Reduced ferredoxin <=> 1-Hydroxy-2-methyl-2-butenyl 4-diphosphate + H2O + 2 Oxidized ferredoxin (R08689, EC 1.17.7.1). Catalysed by (E)-4-hydroxy-3-methylbut-2-enyl-diphosphate synthase: ispG (ACN19N_12685).
- 2-C-Methyl-D-erythritol 2,4-cyclodiphosphate <=> 1-Hydroxy-2-methyl-2-butenyl 4-diphosphate. 1-Hydroxy-2-methyl-2-butenyl 4-diphosphate + H2O + Oxidized flavodoxin <=> 2-C-Methyl-D-erythritol 2,4-cyclodiphosphate + Reduced flavodoxin (R10859, EC 1.17.7.3). Catalysed by (E)-4-hydroxy-3-methylbut-2-enyl-diphosphate synthase: ispG.
- Anthraniloyl-CoA <=> 2-Methylquinolin-4-ol. Anthraniloyl-CoA + 2 Malonyl-CoA <=> 2-Methylquinolin-4-ol + 3 CO2 + 3 CoA (R12049, EC 2.3.1.-). Catalysed by acyl carrier protein: acpP (ACN19N_03625).
- Indoleglycerol phosphate <=> Indole. Indoleglycerol phosphate <=> Indole + D-Glyceraldehyde 3-phosphate (R02340, EC 4.2.1.20). Catalysed by tryptophan synthase alpha chain: trpA.
- L-Methionine <=> S-Adenosyl-L-methionine. Orthophosphate + Diphosphate + S-Adenosyl-L-methionine <=> ATP + L-Methionine + H2O (R00177, EC 2.5.1.6). Catalysed by S-adenosylmethionine synthetase: metK (ACN19N_07190).
- (2S,4S)-4-Hydroxy-2,3,4,5-tetrahydrodipicolinate <=> 2,3,4,5-Tetrahydrodipicolinate. 2,3,4,5-Tetrahydrodipicolinate + NAD+ + H2O <=> (2S,4S)-4-Hydroxy-2,3,4,5-tetrahydrodipicolinate + NADH + H+ (R04198, EC 1.17.1.8). Catalysed by 4-hydroxy-tetrahydrodipicolinate reductase: dapB (ACN19N_00195).
- (2S,4S)-4-Hydroxy-2,3,4,5-tetrahydrodipicolinate <=> 2,3,4,5-Tetrahydrodipicolinate. 2,3,4,5-Tetrahydrodipicolinate + NADP+ + H2O <=> (2S,4S)-4-Hydroxy-2,3,4,5-tetrahydrodipicolinate + NADPH + H+ (R04199, EC 1.17.1.8). Catalysed by 4-hydroxy-tetrahydrodipicolinate reductase: dapB.
- LL-2,6-Diaminoheptanedioate <=> meso-2,6-Diaminoheptanedioate (R02735, EC 5.1.1.7). Catalysed by diaminopimelate epimerase: dapF (ACN19N_10705).
- 2-Dehydro-3-deoxy-D-arabino-heptonate 7-phosphate <=> 3-Dehydroquinate. 2-Dehydro-3-deoxy-D-arabino-heptonate 7-phosphate <=> 3-Dehydroquinate + Orthophosphate (R03083, EC 4.2.3.4). Catalysed by 3-dehydroquinate synthase: aroB (ACN19N_01380).
- 3-Dehydroquinate <=> 3-Dehydroshikimate. 3-Dehydroquinate <=> 3-Dehydroshikimate + H2O (R03084, EC 4.2.1.10). Catalysed by 3-dehydroquinate dehydratase II: aroQ (ACN19N_08660).
- Shikimate <=> Shikimate 3-phosphate. ATP + Shikimate <=> ADP + Shikimate 3-phosphate (R02412, EC 2.7.1.71). Catalysed by shikimate kinase: aroK (ACN19N_01375).
- Acetyl-CoA + Oxaloacetate <=> Citrate. Citrate + CoA <=> Acetyl-CoA + H2O + Oxaloacetate (R00351, EC 2.3.3.1, 2.3.3.5). Catalysed by citrate synthase: gltA (ACN19N_11375); 2-methylcitrate synthase: prpC (ACN19N_15175).
- Chorismate <=> Prephenate (R01715, EC 5.4.99.5). Catalysed by chorismate mutase / prephenate dehydratase: pheA (ACN19N_08995).
- Prephenate <=> Phenylpyruvate. Prephenate <=> Phenylpyruvate + H2O + CO2 (R01373, EC 4.2.1.51). Catalysed by chorismate mutase / prephenate dehydratase: pheA.
- Phenylpyruvate <=> L-Phenylalanine. L-Phenylalanine + 2-Oxoglutarate <=> Phenylpyruvate + L-Glutamate (R00694, EC 2.6.1.9). Catalysed by histidinol-phosphate aminotransferase: hisC.
- L-Arogenate <=> L-Phenylalanine. L-Arogenate <=> L-Phenylalanine + H2O + CO2 (R00691, EC 4.2.1.51). Catalysed by chorismate mutase / prephenate dehydratase: pheA.
- L-Glutamate + L-Cysteine => gamma-L-Glutamyl-L-cysteine. ATP + L-Glutamate + L-Cysteine <=> ADP + Orthophosphate + gamma-L-Glutamyl-L-cysteine (R00894, EC 6.3.2.2). Catalysed by glutamate---cysteine ligase: gshA (ACN19N_00485).
- trans,trans-Farnesyl diphosphate <=> di-trans,poly-cis-Undecaprenyl diphosphate. trans,trans-Farnesyl diphosphate + 8 Isopentenyl diphosphate <=> di-trans,poly-cis-Undecaprenyl diphosphate + 8 Diphosphate (R06447, EC 2.5.1.31). Catalysed by undecaprenyl diphosphate synthase: uppS (ACN19N_08480).
- trans,trans-Farnesyl diphosphate <=> all-trans-Octaprenyl diphosphate. trans,trans-Farnesyl diphosphate + 5 Isopentenyl diphosphate <=> all-trans-Octaprenyl diphosphate + 5 Diphosphate (R09248, EC 2.5.1.90). Catalysed by octaprenyl-diphosphate synthase: sdsA (ACN19N_11505).
- Acetyl-CoA <=> Malonyl-CoA. ATP + Acetyl-CoA + HCO3- <=> ADP + Orthophosphate + Malonyl-CoA (R00742, EC 6.4.1.2). Catalysed by acetyl-CoA carboxylase, biotin carboxylase subunit: accC (ACN19N_08670); acetyl-CoA carboxylase carboxyl transferase subunit beta: accD (ACN19N_12380); acetyl-CoA carboxylase biotin carboxyl carrier protein: accB (ACN19N_08665).
- Acetate <=> Acetyl-CoA. ATP + Acetate + CoA <=> AMP + Diphosphate + Acetyl-CoA (R00235, EC 6.2.1.1). Catalysed by acetyl-CoA synthetase: acs (ACN19N_00795).
- Propanoyl-CoA + Acetyl-CoA <=> 2-Methylacetoacetyl-CoA. Propanoyl-CoA + Acetyl-CoA <=> CoA + 2-Methylacetoacetyl-CoA (R00927, EC 2.3.1.16). Catalysed by acetyl-CoA acyltransferase: fadA.
- Pyruvate <=> Acetyl-CoA. Pyruvate + CoA + NAD+ <=> Acetyl-CoA + CO2 + NADH + H+ (R00209, EC 1.2.1.104). Catalysed by pyruvate dehydrogenase E1 component: aceE (ACN19N_00705); dihydrolipoyl dehydrogenase: lpdA.
- L-Tyrosine <=> 3-(4-Hydroxyphenyl)pyruvate. L-Tyrosine + 2-Oxoglutarate <=> 3-(4-Hydroxyphenyl)pyruvate + L-Glutamate (R00734, EC 2.6.1.9). Catalysed by histidinol-phosphate aminotransferase: hisC.
- L-Valine <=> 3-Methyl-2-oxobutanoic acid. L-Valine + Pyruvate <=> 3-Methyl-2-oxobutanoic acid + L-Alanine (R01215, EC 2.6.1.66). Catalysed by alanine-synthesizing transaminase: ACN19N_09220.
- 2-Oxoglutarate <=> Succinyl-CoA. 2-Oxoglutarate + CoA + NAD+ <=> Succinyl-CoA + CO2 + NADH + H+ (R08549, EC 1.2.1.105). Catalysed by dihydrolipoyl dehydrogenase: lpdA; 2-oxoglutarate dehydrogenase E2 component (dihydrolipoamide succinyltransferase): odhB (ACN19N_11345).
- L-Glutamate <=> 2-Oxoglutarate. 2 L-Glutamate + NADP+ <=> L-Glutamine + 2-Oxoglutarate + NADPH + H+ (R00114, EC 1.4.1.13). Catalysed by glutamate synthase (NADPH) large chain: gltB (ACN19N_01390); glutamate synthase (NADPH) small chain: ACN19N_01395.
- L-Glutamate <=> L-Glutamyl 5-phosphate. ATP + L-Glutamate <=> ADP + L-Glutamyl 5-phosphate (R00239, EC 2.7.2.11). Catalysed by glutamate 5-kinase: proB (ACN19N_05130).
- L-Glutamate <=> N-Acetyl-L-glutamate. Acetyl-CoA + L-Glutamate <=> CoA + N-Acetyl-L-glutamate (R00259, EC 2.3.1.1). Catalysed by amino-acid N-acetyltransferase: argA (ACN19N_15390).
- N-Acetyl-L-glutamate <=> N-Acetyl-L-glutamate 5-phosphate. ATP + N-Acetyl-L-glutamate <=> ADP + N-Acetyl-L-glutamate 5-phosphate (R02649, EC 2.7.2.8). Catalysed by acetylglutamate kinase: argB (ACN19N_03930).
- Uroporphyrinogen I <=> Coproporphyrinogen I. Uroporphyrinogen I <=> Coproporphyrinogen I + 4 CO2 (R04972, EC 4.1.1.37). Catalysed by uroporphyrinogen decarboxylase: hemE.
- Heme <=> Heme O. Heme + H2O + trans,trans-Farnesyl diphosphate <=> Heme O + Diphosphate (R07411, EC 2.5.1.141). Catalysed by heme o synthase: cyoE (ACN19N_09885).
- L-Serine <=> Pyruvate. L-Serine <=> Pyruvate + Ammonia (R00220, EC 4.3.1.19). Catalysed by threonine dehydratase: ilvA (ACN19N_07770).
- L-Serine <=> O-Phospho-L-serine. O-Phospho-L-serine + H2O <=> L-Serine + Orthophosphate (R00582, EC 3.1.3.3). Catalysed by phosphoserine phosphatase: serB (ACN19N_00355); phosphoserine / homoserine phosphotransferase: thrH.
- O-Phospho-L-serine <=> 3-Phosphonooxypyruvate. O-Phospho-L-serine + 2-Oxoglutarate <=> 3-Phosphonooxypyruvate + L-Glutamate (R04173, EC 2.6.1.52). Catalysed by phosphoserine aminotransferase: serC (ACN19N_10635).
- 2-Phospho-D-glycerate <=> 3-Phospho-D-glycerate (R01518, EC 5.4.2.12). Catalysed by 2,3-bisphosphoglycerate-independent phosphoglycerate mutase: gpmI (ACN19N_14490).
- Ammonia <=> L-Glutamine. L-Glutamine + H2O <=> L-Glutamate + Ammonia (R00256, EC 6.3.5.5). Catalysed by carbamoyl-phosphate synthase large subunit: carB; carbamoyl-phosphate synthase small subunit: carA.
- L-Proline <=> (S)-1-Pyrroline-5-carboxylate. L-Proline + NAD+ <=> (S)-1-Pyrroline-5-carboxylate + NADH + H+ (R01248, EC 1.5.1.2). Catalysed by pyrroline-5-carboxylate reductase: proC (ACN19N_02795).
- L-Proline <=> (S)-1-Pyrroline-5-carboxylate. L-Proline + NADP+ <=> (S)-1-Pyrroline-5-carboxylate + NADPH + H+ (R01251, EC 1.5.1.2). Catalysed by pyrroline-5-carboxylate reductase: proC.
- L-Proline <=> (S)-1-Pyrroline-5-carboxylate. L-Proline + Quinone <=> (S)-1-Pyrroline-5-carboxylate + Hydroquinone (R01253, EC 1.5.5.2). Catalysed by RHH-type transcriptional regulator, proline utilization regulon repressor / proline dehydrogenase / delta 1-pyrroline-5-carboxylate dehydrogenase: putA (ACN19N_07260).
- ATP + Glycerol <=> ADP + sn-Glycerol 3-phosphate (R00847, EC 2.7.1.30). Catalysed by glycerol kinase: glpK (ACN19N_04155).
- Phosphatidylserine <=> Phosphatidylethanolamine. Phosphatidylserine <=> Phosphatidylethanolamine + CO2 (R02055, EC 4.1.1.65). Catalysed by phosphatidylserine decarboxylase: asd (ACN19N_00385).
- ADP <=> ATP. ATP + NDP <=> ADP + Nucleoside triphosphate (R00331, EC 2.7.4.6). Catalysed by nucleoside-diphosphate kinase: ndk (ACN19N_12705).
- N-Acetyl-L-glutamate 5-semialdehyde <=> N-Acetyl-L-glutamate 5-phosphate. N-Acetyl-L-glutamate 5-semialdehyde + Orthophosphate + NADP+ <=> N-Acetyl-L-glutamate 5-phosphate + NADPH + H+ (R03443, EC 1.2.1.38). Catalysed by N-acetyl-gamma-glutamyl-phosphate reductase: argC (ACN19N_07790).
- sn-Glycerol 3-phosphate <=> 1-Acyl-sn-glycerol 3-phosphate. sn-Glycerol 3-phosphate + Acyl-CoA <=> 1-Acyl-sn-glycerol 3-phosphate + CoA (R00851, EC 2.3.1.15). Catalysed by glycerol-3-phosphate O-acyltransferase: plsB (ACN19N_01885).
- 2-Polyprenyl-6-methoxyphenol <=> 2-Polyprenyl-6-methoxy-1,4-benzoquinone. 2-Polyprenyl-6-methoxyphenol + Oxygen <=> 2-Polyprenyl-6-methoxy-1,4-benzoquinone + H2O (R08773, EC 1.14.13.-). Catalysed by 2-octaprenyl-6-methoxyphenol hydroxylase: ubiH.
- D-Glyceraldehyde 3-phosphate <=> Glycerone phosphate (R01015, EC 5.3.1.1). Catalysed by triosephosphate isomerase (TIM): tpiA (ACN19N_14025).
- D-Glyceraldehyde 3-phosphate <=> 3-Phospho-D-glyceroyl phosphate. D-Glyceraldehyde 3-phosphate + Orthophosphate + NAD+ <=> 3-Phospho-D-glyceroyl phosphate + NADH + H+ (R01061, EC 1.2.1.12). Catalysed by glyceraldehyde 3-phosphate dehydrogenase (phosphorylating): ACN19N_09965.
- D-Glyceraldehyde 3-phosphate + D-Fructose 6-phosphate <=> D-Erythrose 4-phosphate + D-Xylulose 5-phosphate. D-Fructose 6-phosphate + D-Glyceraldehyde 3-phosphate <=> D-Erythrose 4-phosphate + D-Xylulose 5-phosphate (R01067, EC 2.2.1.1). Catalysed by transketolase: tkt (ACN19N_07195).
- D-Glyceraldehyde 3-phosphate + Sedoheptulose 7-phosphate <=> D-Xylulose 5-phosphate + D-Ribose 5-phosphate. Sedoheptulose 7-phosphate + D-Glyceraldehyde 3-phosphate <=> D-Ribose 5-phosphate + D-Xylulose 5-phosphate (R01641, EC 2.2.1.1). Catalysed by transketolase: tkt.
- D-Ribose 5-phosphate <=> 5-Phospho-alpha-D-ribose 1-diphosphate. ATP + D-Ribose 5-phosphate <=> AMP + 5-Phospho-alpha-D-ribose 1-diphosphate (R01049, EC 2.7.6.1). Catalysed by ribose-phosphate pyrophosphokinase: ACN19N_03685.
- D-Ribose 5-phosphate <=> D-Ribulose 5-phosphate (R01056, EC 5.3.1.6). Catalysed by ribose 5-phosphate isomerase A: rpiA (ACN19N_07775).
- D-Glyceraldehyde 3-phosphate + Sedoheptulose 7-phosphate <=> D-Erythrose 4-phosphate + D-Fructose 6-phosphate. Sedoheptulose 7-phosphate + D-Glyceraldehyde 3-phosphate <=> D-Erythrose 4-phosphate + D-Fructose 6-phosphate (R08575, EC 2.2.1.2). Catalysed by transaldolase: tal (ACN19N_09655).
- D-Fructose 6-phosphate <=> D-Fructose 1,6-bisphosphate. D-Fructose 1,6-bisphosphate + H2O <=> D-Fructose 6-phosphate + Orthophosphate (R00762, EC 3.1.3.11). Catalysed by fructose-1,6-bisphosphatase I: ACN19N_10520.
- 2-Oxoadipate <=> Glutaryl-CoA. 2-Oxoadipate + CoA + NAD+ <=> Glutaryl-CoA + CO2 + NADH + H+ (R01933, EC 1.2.1.-). Catalysed by dihydrolipoyl dehydrogenase: lpdA; 2-oxoglutarate dehydrogenase E2 component (dihydrolipoamide succinyltransferase): odhB.
- Indole <=> L-Tryptophan. L-Serine + Indole <=> L-Tryptophan + H2O (R00674, EC 4.2.1.20). Catalysed by tryptophan synthase alpha chain: trpA.
- (S)-Malate <=> Fumarate. (S)-Malate <=> Fumarate + H2O (R01082, EC 4.2.1.2). Catalysed by fumarate hydratase, class II: fumC (ACN19N_08545).
- L-Homoserine <=> O-Succinyl-L-homoserine. Succinyl-CoA + L-Homoserine <=> CoA + O-Succinyl-L-homoserine (R01777, EC 2.3.1.46). Catalysed by homoserine O-acetyltransferase/O-succinyltransferase: metX (ACN19N_02245).
- Succinate <=> Succinyl-CoA. ATP + Succinate + CoA <=> ADP + Orthophosphate + Succinyl-CoA (R00405, EC 6.2.1.5). Catalysed by succinyl-CoA synthetase alpha subunit: sucD (ACN19N_11330); succinyl-CoA synthetase beta subunit: sucC (ACN19N_11335).
- Succinate <=> Fumarate. Quinone + Succinate <=> Hydroquinone + Fumarate (R02164, EC 1.3.5.1). Catalysed by succinate dehydrogenase flavoprotein subunit: sdhA (ACN19N_11360); succinate dehydrogenase membrane anchor subunit: sdhD (ACN19N_11365).
- L-Threonine <=> 2-Oxobutanoate. L-Threonine <=> 2-Oxobutanoate + Ammonia (R00996, EC 4.3.1.19). Catalysed by threonine dehydratase: ilvA.
- Aminofructose 6-phosphate <=> Iminoerythrose 4-phosphate. Aminofructose 6-phosphate + D-Ribose 5-phosphate <=> Iminoerythrose 4-phosphate + Sedoheptulose 7-phosphate (R06590, EC 2.2.1.1). Catalysed by transketolase: tkt.
- IMP <=> 1-(5'-Phosphoribosyl)-5-formamido-4-imidazolecarboxamide. IMP + H2O <=> 1-(5'-Phosphoribosyl)-5-formamido-4-imidazolecarboxamide (R01127, EC 3.5.4.10). Catalysed by phosphoribosylaminoimidazolecarboxamide formyltransferase / IMP cyclohydrolase: purH (ACN19N_10095).
- Xanthosine 5'-phosphate <=> Xanthine. Xanthosine 5'-phosphate + Diphosphate <=> Xanthine + 5-Phospho-alpha-D-ribose 1-diphosphate (R02142, EC 2.4.2.8). Catalysed by hypoxanthine phosphoribosyltransferase: hpt (ACN19N_15635).
- Xanthosine 5'-phosphate <=> Xanthosine. Xanthosine 5'-phosphate + H2O <=> Xanthosine + Orthophosphate (R02719, EC 3.1.3.5). Catalysed by 5'/3'-nucleotidase: surE (ACN19N_05825).
- Sulfate <=> Adenylyl sulfate. ATP + Sulfate <=> Diphosphate + Adenylyl sulfate (R00529, EC 2.7.7.4). Catalysed by sulfate adenylyltransferase subunit 2: cysD (ACN19N_05190).
- Ethanol <=> Acetaldehyde. Ethanol + NADP+ <=> Acetaldehyde + NADPH + H+ (R00746, EC 1.1.1.2). Catalysed by alcohol/geraniol dehydrogenase (NADP+): ahr (ACN19N_00220).
- Ethanol <=> Acetaldehyde. Ethanol + NAD+ <=> Acetaldehyde + NADH + H+ (R00754, EC 1.1.1.1). Catalysed by S-(hydroxymethyl)glutathione dehydrogenase / alcohol dehydrogenase: ACN19N_15905.
- 5-Phosphoribosylamine <=> 5-Phospho-alpha-D-ribose 1-diphosphate. 5-Phosphoribosylamine + Diphosphate + L-Glutamate <=> L-Glutamine + 5-Phospho-alpha-D-ribose 1-diphosphate + H2O (R01072, EC 2.4.2.14). Catalysed by amidophosphoribosyltransferase: purF (ACN19N_09360).
- (S)-3-Hydroxybutanoyl-CoA <=> Acetoacetyl-CoA. (S)-3-Hydroxybutanoyl-CoA + NAD+ <=> Acetoacetyl-CoA + NADH + H+ (R01975, EC 1.1.1.35). Catalysed by 3-hydroxyacyl-CoA dehydrogenase / enoyl-CoA hydratase / 3-hydroxybutyryl-CoA epimerase / enoyl-CoA isomerase: fadB (ACN19N_14135).
- (S)-3-Hydroxybutanoyl-CoA <=> Crotonoyl-CoA. (S)-3-Hydroxybutanoyl-CoA <=> Crotonoyl-CoA + H2O (R03026, EC 4.2.1.17). Catalysed by 3-hydroxyacyl-CoA dehydrogenase / enoyl-CoA hydratase / 3-hydroxybutyryl-CoA epimerase / enoyl-CoA isomerase: fadB.
- 5'-Phosphoribosyl-N-formylglycinamide <=> 2-(Formamido)-N1-(5'-phosphoribosyl)acetamidine. ATP + 5'-Phosphoribosyl-N-formylglycinamide + L-Glutamine + H2O <=> ADP + Orthophosphate + 2-(Formamido)-N1-(5'-phosphoribosyl)acetamidine + L-Glutamate (R04463, EC 6.3.5.3). Catalysed by phosphoribosylformylglycinamidine synthase: purL (ACN19N_10445).
- 2-(Formamido)-N1-(5'-phosphoribosyl)acetamidine <=> Aminoimidazole ribotide. ATP + 2-(Formamido)-N1-(5'-phosphoribosyl)acetamidine <=> ADP + Orthophosphate + Aminoimidazole ribotide (R04208, EC 6.3.3.1). Catalysed by phosphoribosylformylglycinamidine cyclo-ligase: purM (ACN19N_10565).
- 1-(5-Phospho-D-ribosyl)-5-amino-4-imidazolecarboxylate <=> 1-(5'-Phosphoribosyl)-5-amino-4-(N-succinocarboxamide)-imidazole. ATP + 1-(5-Phospho-D-ribosyl)-5-amino-4-imidazolecarboxylate + L-Aspartate <=> ADP + Orthophosphate + 1-(5'-Phosphoribosyl)-5-amino-4-(N-succinocarboxamide)-imidazole (R04591, EC 6.3.2.6). Catalysed by phosphoribosylaminoimidazole-succinocarboxamide synthase: purC (ACN19N_00285).
- 1-(5'-Phosphoribosyl)-5-amino-4-(N-succinocarboxamide)-imidazole <=> 1-(5'-Phosphoribosyl)-5-amino-4-imidazolecarboxamide. 1-(5'-Phosphoribosyl)-5-amino-4-(N-succinocarboxamide)-imidazole <=> Fumarate + 1-(5'-Phosphoribosyl)-5-amino-4-imidazolecarboxamide (R04559, EC 4.3.2.2). Catalysed by adenylosuccinate lyase: purB (ACN19N_05565).
- 1-(5'-Phosphoribosyl)-5-amino-4-imidazolecarboxamide <=> 1-(5'-Phosphoribosyl)-5-formamido-4-imidazolecarboxamide. 10-Formyltetrahydrofolate + 1-(5'-Phosphoribosyl)-5-amino-4-imidazolecarboxamide <=> Tetrahydrofolate + 1-(5'-Phosphoribosyl)-5-formamido-4-imidazolecarboxamide (R04560, EC 2.1.2.3). Catalysed by phosphoribosylaminoimidazolecarboxamide formyltransferase / IMP cyclohydrolase: purH.
- (2S,3S)-3-Hydroxy-2-methylbutanoyl-CoA <=> 2-Methylacetoacetyl-CoA. (2S,3S)-3-Hydroxy-2-methylbutanoyl-CoA + NAD+ <=> 2-Methylacetoacetyl-CoA + NADH + H+ (R04203, EC 1.1.1.35). Catalysed by 3-hydroxyacyl-CoA dehydrogenase / enoyl-CoA hydratase / 3-hydroxybutyryl-CoA epimerase / enoyl-CoA isomerase: fadB.
- (2S,3S)-3-Hydroxy-2-methylbutanoyl-CoA <=> 2-Methylbut-2-enoyl-CoA. (2S,3S)-3-Hydroxy-2-methylbutanoyl-CoA <=> 2-Methylbut-2-enoyl-CoA + H2O (R04204, EC 4.2.1.17). Catalysed by 3-hydroxyacyl-CoA dehydrogenase / enoyl-CoA hydratase / 3-hydroxybutyryl-CoA epimerase / enoyl-CoA isomerase: fadB.
- 2-Octaprenyl-3-methyl-5-hydroxy-6-methoxy-1,4-benzoquinone <=> Ubiquinone-8. 2-Octaprenyl-3-methyl-5-hydroxy-6-methoxy-1,4-benzoquinone + S-Adenosyl-L-methionine <=> Ubiquinone-8 + S-Adenosyl-L-homocysteine (R05614, EC 2.1.1.64). Catalysed by 2-polyprenyl-6-hydroxyphenyl methylase / 3-demethylubiquinone-9 3-methyltransferase: ubiG.
- UDP-glucose <=> D-Glucose 1-phosphate. UTP + D-Glucose 1-phosphate <=> Diphosphate + UDP-glucose (R00289, EC 2.7.7.9). Catalysed by UTP--glucose-1-phosphate uridylyltransferase: galU (ACN19N_15215).
- Enzyme N6-(dihydrolipoyl)lysine + NAD+ <=> Enzyme N6-(lipoyl)lysine + NADH + H+ (R07618, EC 1.8.1.4). Catalysed by dihydrolipoyl dehydrogenase: lpdA.

Modules complete in this genome
- Cysteine biosynthesis, serine => cysteine (M00021)
- Tryptophan biosynthesis, chorismate => tryptophan (M00023)
- Glyoxylate cycle (M00012)
